Ruminococcus flavefaciens_17 (mohammadrezazargar/cowmunity1.0): Purine metabolism
Organism: Ruminococcus flavefaciens 17
39 reactions and 25 genes.
The model file names no subsystems; reactions are grouped by the subsystem or pathway that their identifiers have in BiGG, VMH, KEGG or MetaCyc, so a group may be only a fragment of its pathway.

- H2O + ATP => ADP + Phosphate + H+ in the cytosol_0. ATP phosphohydrolase (protein-secreting) (EC 3.6.1.15, 3.6.1.3, 3.6.1.5), no gene assigned.
- ATP + AMP + H+ <=> 2 ADP in the cytosol_0. ATP:AMP phosphotransferase (EC 2.7.4.3), encoded by fig|1030842.4.peg.2219.
- ATP + Adenosine <=> ADP + AMP + H+ in the cytosol_0. ATP:adenosine 5'-phosphotransferase (EC 2.7.1.20, 2.7.1.74), encoded by fig|1030842.4.peg.529.
- AMP + H+ + NTP <=> ADP + NDP in the cytosol_0. nucleoside-triphosphate:AMP phosphotransferase (EC 2.7.4.10), no gene assigned.
- H2O + Guanosine 3',5'-bis(diphosphate) => PPi + GDP in the cytosol_0. guanosine-3',5'-bis(diphosphate) 3'-diphosphohydrolase (EC 3.1.7.2), encoded by fig|1030842.4.peg.456 or fig|1030842.4.peg.512.
- ATP + GTP <=> AMP + 2 H+ + Guanosine 5'-triphosphate,3'-diphosphate in the cytosol_0. ATP:GTP 3'-diphosphotransferase (EC 2.7.6.5), encoded by (fig|1030842.4.peg.512 or fig|1030842.4.peg.456) or fig|1030842.4.peg.391.
- H2O + ADPribose => AMP + 2 H+ + ribose-5-phosphate in the cytosol_0. ADPribose ribophosphohydrolase (EC 3.6.1.-, 3.6.1.13, 3.6.1.21), encoded by fig|1030842.4.peg.336.
- H2O + L-Glutamine + PRPP => PPi + L-Glutamate + H+ + 5-Phosphoribosylamine in the cytosol_0. 5-phosphoribosylamine:diphosphate phospho-alpha-D-ribosyltransferase (glutamate-amidating) (EC 2.4.2.14), encoded by (fig|1030842.4.peg.610 or fig|1030842.4.peg.2253) or fig|1030842.4.peg.1382.
- ATP + Glycine + 5-Phosphoribosylamine => ADP + Phosphate + H+ + GAR in the cytosol_0. 5-Phospho-D-ribosylamine:glycine ligase (ADP-forming) (EC 6.3.4.13), encoded by fig|1030842.4.peg.2239.
- 10-Formyltetrahydrofolate + GAR <=> H+ + Tetrahydrofolate + N-Formyl-GAR in the cytosol_0. 10-Formyltetrahydrofolate:5'-phosphoribosylglycinamide formyltransferase (EC 2.1.2.2), encoded by fig|1030842.4.peg.2248 or fig|1030842.4.peg.2248.
- 10-Formyltetrahydrofolate + AICAR <=> Tetrahydrofolate + FAICAR in the cytosol_0. 10-Formyltetrahydrofolate:5'-phosphoribosyl-5-amino-4-imidazolecarboxamide formyltransferase (EC 2.1.2.3), encoded by unknown gene and fig|1030842.4.peg.2244.
- H2O + IMP <=> FAICAR in the cytosol_0. IMP 1,2-hydrolase (decyclizing) (EC 2.1.2.3, 3.5.4.10), encoded by fig|1030842.4.peg.2244 and unknown gene.
- H2O + ATP + L-Glutamine + N-Formyl-GAR => ADP + Phosphate + L-Glutamate + H+ + 5'-Phosphoribosylformylglycinamidine in the cytosol_0. 5'-Phosphoribosylformylglycinamide:L-glutamine amido-ligase (ADP-forming) (EC 6.3.5.3), encoded by (fig|1030842.4.peg.3086 or fig|1030842.4.peg.3085) and unknown gene and (fig|1030842.4.peg.3086 or fig|1030842.4.peg.3085).
- ATP + 5'-Phosphoribosylformylglycinamidine <=> ADP + Phosphate + H+ + AIR in the cytosol_0. 2-(Formamido)-N1-(5-phosphoribosyl)acetamidine cyclo-ligase (ADP-forming) (EC 6.3.3.1), encoded by fig|1030842.4.peg.2251 or fig|1030842.4.peg.2251.
- H2O + NAD + IMP <=> NADH + H+ + XMP in the cytosol_0. IMP:NAD+ oxidoreductase (EC 1.1.1.205), encoded by fig|1030842.4.peg.2330.
- H2O + XMP <=> Phosphate + Xanthosine in the cytosol_0. Xanthosine 5'-phosphate phosphohydrolase (EC 3.1.3.5), no gene assigned.
- Phosphate + Xanthosine <=> XAN + Ribose 1-phosphate in the cytosol_0. Xanthosine:orthophosphate ribosyltransferase (EC 2.4.2.-, 2.4.2.1), encoded by fig|1030842.4.peg.2187.
- Phosphate + Adenosine <=> Adenine + Ribose 1-phosphate in the cytosol_0. Adenosine:phosphate alpha-D-ribosyltransferase (EC 2.4.2.1), encoded by fig|1030842.4.peg.2187.
- Phosphate + Deoxyadenosine <=> Adenine + deoxyribose-1-phosphate in the cytosol_0. Deoxyadenosine:orthophosphate ribosyltransferase (EC 2.4.2.1), encoded by fig|1030842.4.peg.2187.
- Phosphate + Deoxyguanosine <=> Guanine + deoxyribose-1-phosphate in the cytosol_0. Deoxyguanosine:orthophosphate ribosyltransferase (EC 2.4.2.1, 2.4.2.4), encoded by fig|1030842.4.peg.2187.
- Phosphate + Guanosine <=> Guanine + Ribose 1-phosphate in the cytosol_0. guanosine:phosphate alpha-D-ribosyltransferase (EC 2.4.2.1, 2.4.2.15), encoded by fig|1030842.4.peg.2187.
- Phosphate + Inosine <=> HYXN + Ribose 1-phosphate in the cytosol_0. inosine:phosphate alpha-D-ribosyltransferase (EC 2.4.2.1, 2.4.2.15), encoded by fig|1030842.4.peg.2187.
- Phosphate + Deoxyinosine <=> HYXN + deoxyribose-1-phosphate in the cytosol_0. Deoxyinosine:orthophosphate ribosyltransferase (EC 2.4.2.1, 2.4.2.4), encoded by fig|1030842.4.peg.2187.
- Phosphate + Urate-3-ribonucleoside <=> Urate + Ribose 1-phosphate in the cytosol_0. urate-3-ribonucleoside:phosphate D-ribosyltransferase (EC 2.4.2.16), encoded by fig|1030842.4.peg.864.
- GTP + L-Aspartate + IMP => Phosphate + GDP + 2 H+ + Adenylosuccinate in the cytosol_0. IMP:L-aspartate ligase (GDP-forming) (EC 6.3.4.4), encoded by fig|1030842.4.peg.1125.
- Adenylosuccinate <=> AMP + Fumarate in the cytosol_0. N6-(1,2-dicarboxyethyl)AMP AMP-lyase (fumarate-forming) (EC 4.3.2.2), encoded by fig|1030842.4.peg.2042 or fig|1030842.4.peg.2042.
- SAICAR <=> H+ + Fumarate + AICAR in the cytosol_0. 1-(5'-Phosphoribosyl)-5-amino-4-(N-succinocarboxamide)-imidazole AMP-lyase (EC 4.3.2.2), encoded by fig|1030842.4.peg.2042 or fig|1030842.4.peg.2042.
- ATP + Guanosine => ADP + H+ + GMP in the cytosol_0. ATP:guanosine 5'-phosphotransferase (EC 2.7.1.73), no gene assigned.
- ATP + H+ + GMP <=> ADP + GDP in the cytosol_0. ATP:GMP phosphotransferase (EC 2.7.4.8), encoded by fig|1030842.4.peg.3145 or fig|1030842.4.peg.3145.
- ATP + H+ + dAMP <=> ADP + dADP in the cytosol_0. ATP:dAMP phosphotransferase (EC 2.7.4.11, 2.7.4.3), encoded by fig|1030842.4.peg.2219.
- ATP + H+ + dGMP <=> ADP + dGDP in the cytosol_0. ATP:(d)GMP phosphotransferase (EC 2.7.4.12, 2.7.4.8), encoded by fig|1030842.4.peg.3145 or fig|1030842.4.peg.3145.
- ATP + dGDP <=> ADP + dGTP in the cytosol_0. ATP:dGDP phosphotransferase (EC 2.7.4.6), no gene assigned.
- ATP + L-Aspartate + 5'-Phosphoribosyl-4-carboxy-5-aminoimidazole => ADP + Phosphate + H+ + SAICAR in the cytosol_0. 1-(5-Phosphoribosyl)-5-amino-4-carboxyimidazole:L-aspartate ligase (ADP-forming) (EC 6.3.2.6), encoded by fig|1030842.4.peg.2254 or fig|1030842.4.peg.2251.
- H2O + 5-Hydroxyisourate => H+ + 5-Hydroxy-2-oxo-4-ureido-2,5-dihydro-1H-imidazole-5-carboxylate in the cytosol_0. 5-Hydroxyisourate amidohydrolase (EC 3.5.2.17), encoded by fig|1030842.4.peg.1352.
- 5-Hydroxy-2-oxo-4-ureido-2,5-dihydro-1H-imidazole-5-carboxylate => CO2 + (R)-Allantoin in the cytosol_0. rxn04457, encoded by unknown gene.
- ATP + trdrd => H2O + dATP + trdox in the cytosol_0. 2'-Deoxyadenosine 5'-triphosphate:oxydized-thioredoxin 2'-oxidoreductase (EC 1.17.4.2), encoded by fig|1030842.4.peg.775 or fig|1030842.4.peg.692.
- GTP + trdrd => H2O + dGTP + trdox in the cytosol_0. 2'-Deoxyguanosine 5'-triphosphate:oxydized-thioredoxin 2'-oxidoreductase (EC 1.17.4.2), encoded by fig|1030842.4.peg.775 or fig|1030842.4.peg.692.
- PPi => ATP in the cytosol_0. ATP:polynucleotide adenylyltransferase (EC 2.7.7.19, 2.7.7.48, 2.7.7.6), no gene assigned.
- PPi => GTP in the cytosol_0. GTP:RNA guanylyltransferase (DNA-directed) (EC 2.7.7.48, 2.7.7.6), no gene assigned.

Genes: fig|1030842.4.peg.2219, fig|1030842.4.peg.529, fig|1030842.4.peg.3145, fig|1030842.4.peg.456, fig|1030842.4.peg.512, fig|1030842.4.peg.391, fig|1030842.4.peg.336, fig|1030842.4.peg.610, fig|1030842.4.peg.2253, fig|1030842.4.peg.1382, fig|1030842.4.peg.2042, fig|1030842.4.peg.2244, fig|1030842.4.peg.2330, fig|1030842.4.peg.1125, fig|1030842.4.peg.2187, fig|1030842.4.peg.2239, fig|1030842.4.peg.2251, fig|1030842.4.peg.2248, fig|1030842.4.peg.3086, fig|1030842.4.peg.3085, fig|1030842.4.peg.2254, fig|1030842.4.peg.1352, fig|1030842.4.peg.775, fig|1030842.4.peg.692, fig|1030842.4.peg.864